Peptidoglycan biosynthesis in Sphingomonas sp. Leaf34
Subsystem of Sphingomonas sp. Leaf34 (dtriadis/ModelSEEDpy), a genome-scale metabolic model of Sphingomonas sp. Leaf34. It holds 7 reactions and 5 genes.
The model file names no subsystems; reactions are grouped by the subsystem or pathway that their identifiers have in BiGG, VMH, KEGG or MetaCyc, so a group may be only a fragment of its pathway.

- ATP + Ala-Ala + UDP-N-acetylmuramoyl-L-alanyl-gamma-D-glutamyl-L-lysine → ADP + Phosphate + H+ + UDPMurAc(oyl-L-Ala-D-gamma-Glu-L-Lys-D-Ala-D-Ala) in the cytosol. UDP-N-acetylmuramoyl-L-alanyl-D-glutamyl-L-lysine:alanyl-D-alanine (EC 6.3.2.10), encoded by ASF00_RS13635.
- Undecaprenylphosphate + UDPMurAc(oyl-L-Ala-D-gamma-Glu-L-Lys-D-Ala-D-Ala) ⇌ UMP + MurAc(oyl-L-Ala-D-gamma-Glu-L-Lys-D-Ala-D-Ala)-diphospho- undecaprenol in the cytosol. UDPMurAc(oyl-L-Ala-D-gamma-Glu-L-Lys-D-Ala-D-Ala):undecaprenyl-phosphate phospho-N-acetylmuramoyl-pentapeptide-transferase (EC 2.7.8.13), encoded by ASF00_RS13640.
- Undecaprenylphosphate + UDP-N-acetylmuramoyl-L-alanyl-D-glutamyl-6-carboxy-L-lysyl-D-alanyl- D-alanine ⇌ UMP + Undecaprenyl-diphospho-N-acetylmuramoyl-L-alanyl-D-glutamyl-meso-2-6-diaminopimeloyl-D-alanyl-D-alanine in the cytosol. UDP-N-acetylmuramoyl-L-alanyl-gamma-D-glutamyl-meso-2,6-diaminopimeloyl-D-alanyl-D-alanine:undecaprenyl-phosphate phospho-N-acetylmuramoyl-pentapeptide-transferase (EC 2.7.8.13), encoded by ASF00_RS13640.
- UDP-N-acetylglucosamine + Undecaprenyl-diphospho-N-acetylmuramoyl-L-alanyl-D-glutamyl-meso-2-6-diaminopimeloyl-D-alanyl-D-alanine ⇌ UDP + Undecaprenyl-diphospho-N-acetylmuramoyl--N-acetylglucosamine-L-ala-D-glu-meso-2-6-diaminopimeloyl-D-ala-D-ala in the cytosol. UDP-N-acetyl-D-glucosamine:undecaprenyl-diphospho-N-acetylmuramoyl-L-alanyl-gamma-D-glutamyl-meso-2,6-diaminopimeloyl-D-alanyl-D-alanine 4-beta-N-acetylglucosaminlytransferase (EC 2.4.1.227), encoded by ASF00_RS13655.
- UDP-N-acetylglucosamine + MurAc(oyl-L-Ala-D-gamma-Glu-L-Lys-D-Ala-D-Ala)-diphospho- undecaprenol ⇌ UDP + Undecaprenyl-diphospho-N-acetylmuramoyl-(N-acetylglucosamine)-L-alanyl-gamma-D-glutamyl-L-lysyl-D-alanyl-D-alanine in the cytosol. UDP-N-acetyl-D-glucosamine:N-acetyl-alpha-D-muramyl(oyl-L-Ala-gamma-D-Glu-L-Lys-D-Ala-D-Ala)-diphosphoundecaprenol 4-beta-N-acetylglucosaminlytransferase (EC 2.4.1.227), encoded by ASF00_RS13655.
- ATP + NH3 + Undecaprenyl-diphospho-N-acetylmuramoyl-(N-acetylglucosamine)-L-alanyl-gamma-D-glutamyl-L-lysyl-D-alanyl-D-alanine → ADP + Phosphate + H+ + Undecaprenyl-diphospho-N-acetylmuramoyl-(N-acetylglucosamine)-L-alanyl-D-isoglutaminyl-L-lysyl-D-alanyl-D-alanine in the cytosol. Undecaprenyl-diphospho-N-acetylmuramoyl-(N-acetylglucosamine)-L-alanyl-gamma-D-glutamyl-L-lysyl-D-alanyl-D-alanine:ammonia ligase (ADP-forming) (EC 6.3.5.-), encoded by ASF00_RS06335.
- H2O + Bactoprenyl diphosphate → Phosphate + 2 H+ + Undecaprenylphosphate in the cytosol. Undecaprenyl-diphosphate phosphohydrolase (EC 3.6.1.27), encoded by ASF00_RS17390.

Genes: ASF00_RS13655, ASF00_RS13640, ASF00_RS06335, ASF00_RS13635, ASF00_RS17390